Escherichia_coli_O157:H7_str._Sakai_Metacyc (JunGeng/Microbiota-D3): gluconeogenesis II (Methanobacterium thermoautotrophicum)
Organism: Escherichia coli O157:H7 str. Sakai
9 reactions and 12 genes.

1. carbonic anhydrase;carbonate dehydratase;beta-carbonic anhydrase (RXN0-5224), EC 4.2.1.1
   hydrogencarbonate + H+ ⇌ CO2 + H2O  (system)
   Genes: cynT [NP_308419.2]
   Evidence: PMID 2433278

2. fructose-bisphosphate aldolase;fructose-1,6-bisphosphate aldolase;D-fructose-1,6-bisphosphate D-glyceraldehyde-3-phosphate-lyase (glycerone-phosphate-forming);fructose bisphosphate aldolase;D-fructose 1,6-bisphosphate aldolase (F16ALDOLASE-RXN), EC 4.1.2.13
   beta-D-fructose 1,6-bisphosphate ⇌ glycerone phosphate + D-glyceraldehyde 3-phosphate  (system)
   Genes: fbaB [NP_310927.2] or fbaA [NP_311823.1]

3. triose phosphate isomerase;D-glyceraldehyde-3-phosphate aldose-ketose-isomerase;triosephosphate isomerase;triose-phosphate isomerase (TRIOSEPISOMERIZATION-RXN), EC 5.3.1.1
   D-glyceraldehyde 3-phosphate ⇌ glycerone phosphate  (system)
   Genes: tpiA [NP_312871.1]

4. 2,3-bisphosphoglycerate-independent phosphoglycerate mutase;2,3-bisphosphoglycerate-dependent phosphoglycerate mutase;cofactor-independent phosphoglycerate mutase (3PGAREARR-RXN), EC 5.4.2.12
   2-phospho-D-glycerate ⇌ 3-phospho-D-glycerate  (system)
   Genes: gpmM [NP_312517.1] or ytjC [NP_313380.1]

5. enolase;phosphoglycerate enolase;phosphopyruvate hydratase (2PGADEHYDRAT-RXN), EC 4.2.1.11
   2-phospho-D-glycerate ⇌ phosphoenolpyruvate + H2O  (system)
   Genes: eno [NP_311666.1]

6. phosphoenolpyruvate synthetase;pyruvate, water dikinase (PEPSYNTH-RXN), EC 2.7.9.2
   ATP + pyruvate + H2O ⇌ AMP + phosphoenolpyruvate + 2 H+ + phosphate  (system)
   Genes: ppsA [NP_310436.1]

7. pyruvate kinase (PEPDEPHOS-RXN), EC 2.7.1.40
   ADP + phosphoenolpyruvate + H+ → ATP + pyruvate  (system)
   Genes: pykF [NP_310410.1] or pykA [NP_310591.1]

8. phosphoenolpyruvate carboxylase (PEPCARBOX-RXN), EC 4.1.1.31
   hydrogencarbonate + phosphoenolpyruvate → oxaloacetate + phosphate  (system)
   Genes: ppc [NP_312912.1]

9. phosphohexose isomerase;phosphoglucose isomerase;glucose-6-phosphate isomerase;Glucose-6-phosphate isomerase;glucose 6-phosphate isomerase (PGLUCISOM-RXN), EC 5.3.1.9
   D-glucose-6-phosphate ⇌ beta-D-fructofuranose 6-phosphate  (system)
   Genes: pgi [NP_313035.1]

Genes: cynT, fbaB, fbaA, gpmM, ytjC, eno, tpiA, pgi, ppsA, pykF, pykA, ppc